# Vancomycin resistance - Wolbachia endosymbiont of Carposina sasakii
KEGG pathway wec01502
Organism: Wolbachia endosymbiont of Carposina sasakii (Prokaryotes > Bacteria > Alphaproteobacteria > Wolbachia)
The steps and any description are KEGG's general ones. This genome's genes are matched to them by orthology.
Class: Human Diseases > Drug resistance: antimicrobial

Vancomycin (VCM) is a glycopeptide antibiotic agent that inhibits the synthesis of peptidolgycan in the production of bacterial cell walls. It is active in most Gram-positive bacteria and acts by binding to the D-Ala-D-Ala C-terminus of pentapeptide, thus blocking the addition of subunits to the peptidoglycan backbone. The resistance to VCM was first described among enterococci in the late 1980s in Europe. Subsequently, vancomycin-resistant enteococci (VRE) have been observed in many countries. The genes encoding resistance are carried on plasmids that can tranfer themselves from cell to cell and on tranponsons that can jump from plamids to the chromosome. Up to now, at least six resistance operon types are characterized, namely VanA, VanB, VanC, VanD, VanE and VanG. The VanA and VanB operons are detected on plasmids or in the chromosome, whereas the rest are found in the chromosome. In addition, Streptomyces, which is non-pathogenic, non-glycopeptide-producing actinomycete, also shows high-level resistance to VCM. In Streptomyces, novel genes (vanK and vanJ) are characterized with no counterparts found in the resistance clusters of pathogenic bacteria. The expression of vancomycin resistance pathway is induced by the VanS-VanR two component system, and D-Ala-D-Lac or D-Ala-D-Ser dipsipeptides are formed in place of D-Ala-D-Ala dipeptide. Thus, VCM cannot bind to pentadepsipeptide[D-Lac] or pentadepsipeptide[D-Ser]. The D-Ala-D-Lac variation shows high levels of resistance to VCM, especially in VanA type, wheras the D-Ala-D-Ser variation shows low levels of resistance. The modified pepidoglycan can interact with cross-linking enzymes (PBPs), thus cell wall is successfully formed.

Genes
- wCauA_02600: D-alanine--D-alanine ligase [K01921; EC 6.3.2.4]
- wCauA_00535: UDP-N-acetylmuramoyl-tripeptide--D-alanyl-D-alanine ligase [K01929; EC 6.3.2.10]
- wCauA_00665: phospho-N-acetylmuramoyl-pentapeptide-transferase [K01000; EC 2.7.8.13]
- murG (wCauA_03985): undecaprenyldiphospho-muramoylpentapeptide beta-N-acetylglucosaminyltransferase [K02563; EC 2.4.1.227]
